One subsystem of AGORA2 Erysipelotrichaceae bacterium 5 2 54FAA, a genome-scale metabolic model of Erysipelotrichaceae bacterium 5 2 54FAA, version 2.01: 6 reactions and 5 genes.

reaction | equation | compartment | EC | gene rule | PMID
aconitase (half-reaction A, Citrate hydro-lyase) | Citrate ⇌ cis-Aconitate + H2O | cytosol | 4.2.1.3 | 552396.3.peg.2327 | -
aconitase (half-reaction B, Isocitrate hydro-lyase) | cis-Aconitate + H2O ⇌ Isocitrate | cytosol | 4.2.1.3 | 552396.3.peg.2327 | -
isocitrate dehydrogenase NAD | Isocitrate + NAD+ ⇌ 2-Oxoglutarate + CO2 + NADH | cytosol | 1.1.1.41 | 552396.3.peg.2325 | -
Fumarase | Fumarate + H2O ⇌ L-malate | cytosol | 4.2.1.2 | 552396.3.peg.2361 | -
Oxaloacetate synthase, reversible | Citrate + CoA + H+ ⇌ Acetyl-CoA + H2O + Oxaloacetate | cytosol | 2.3.3.1, 2.3.3.3, 4.1.3.7 | 552396.3.peg.2326 | -
phosphoenolpyruvate carboxykinase | ATP + Oxaloacetate ⇌ ADP + CO2 + Phosphoenolpyruvate | cytosol | 4.1.1.49 | 552396.3.peg.1882 | -

Subsystem: Citric acid cycle